A KEGG organism pathway
Organism: Billgrantia sulfidoxydans (Prokaryotes > Bacteria > other Gammaproteobacteria > Billgrantia) (part 8 of 9)
The steps and any description are KEGG's general ones. This genome's genes are matched to them by orthology.

Further reactions
* UDP-N-acetylmuramoyl-L-alanyl-gamma-D-glutamyl-meso-2,6-diaminopimelate <=> UDP-N-acetylmuramoyl-L-alanyl-D-glutamyl-6-carboxy-L-lysyl-D-alanyl-D-alanine. ATP + UDP-N-acetylmuramoyl-L-alanyl-gamma-D-glutamyl-meso-2,6-diaminopimelate + D-Alanyl-D-alanine <=> ADP + Orthophosphate + UDP-N-acetylmuramoyl-L-alanyl-D-glutamyl-6-carboxy-L-lysyl-D-alanyl-D-alanine (R04617, EC 6.3.2.10). Catalysed by UDP-N-acetylmuramoyl-tripeptide--D-alanyl-D-alanine ligase: murF (HNO51_13110).
* UDP-N-acetylmuramoyl-L-alanyl-D-glutamyl-6-carboxy-L-lysyl-D-alanyl-D-alanine <=> Undecaprenyl-diphospho-N-acetylmuramoyl-L-alanyl-D-glutamyl-meso-2,6-diaminopimeloyl-D-alanyl-D-alanine. UDP-N-acetylmuramoyl-L-alanyl-D-glutamyl-6-carboxy-L-lysyl-D-alanyl-D-alanine + di-trans,poly-cis-Undecaprenyl phosphate <=> UMP + Undecaprenyl-diphospho-N-acetylmuramoyl-L-alanyl-D-glutamyl-meso-2,6-diaminopimeloyl-D-alanyl-D-alanine (R05630, EC 2.7.8.13). Catalysed by phospho-N-acetylmuramoyl-pentapeptide-transferase: HNO51_13105.
* Undecaprenyl-diphospho-N-acetylmuramoyl-L-alanyl-D-glutamyl-meso-2,6-diaminopimeloyl-D-alanyl-D-alanine <=> Undecaprenyl-diphospho-N-acetylmuramoyl-(N-acetylglucosamine)-L-alanyl-D-glutamyl-meso-2,6-diaminopimeloyl-D-alanyl-D-alanine. Undecaprenyl-diphospho-N-acetylmuramoyl-L-alanyl-D-glutamyl-meso-2,6-diaminopimeloyl-D-alanyl-D-alanine + UDP-N-acetyl-alpha-D-glucosamine <=> Undecaprenyl-diphospho-N-acetylmuramoyl-(N-acetylglucosamine)-L-alanyl-D-glutamyl-meso-2,6-diaminopimeloyl-D-alanyl-D-alanine + UDP (R05032, EC 2.4.1.227). Catalysed by UDP-N-acetylglucosamine--N-acetylmuramyl-(pentapeptide) pyrophosphoryl-undecaprenol N-acetylglucosamine transferase: murG (HNO51_13090).
* UDP-glucose <=> D-Glucose 1-phosphate. UDP-glucose + H2O <=> UMP + D-Glucose 1-phosphate (R00287, EC 3.6.1.9). Catalysed by nucleoside triphosphate diphosphatase: mazG.
* Sucrose <=> D-Glucose + D-Fructose. Sucrose + H2O <=> D-Fructose + D-Glucose (R00801, EC 3.2.1.20). Catalysed by alpha-glucosidase: HNO51_15830, HNO51_17340.
* D-Glucuronolactone <=> D-Glucarate. D-Glucuronolactone + NAD+ + 2 H2O <=> D-Glucarate + NADH + H+ (R02957, EC 1.2.1.3). Catalysed by aldehyde dehydrogenase (NAD+): HNO51_16475, HNO51_19030.
* 5-Dehydro-4-deoxy-D-glucarate <=> 2,5-Dioxopentanoate. 5-Dehydro-4-deoxy-D-glucarate <=> 2,5-Dioxopentanoate + H2O + CO2 (R02279, EC 4.2.1.41). Catalysed by 5-dehydro-4-deoxyglucarate dehydratase: kdgD (HNO51_00165).
* L-Arabinonate <=> 2-Dehydro-3-deoxy-L-arabinonate. L-Arabinonate <=> 2-Dehydro-3-deoxy-L-arabinonate + H2O (R02522, EC 4.2.1.25). Catalysed by L-arabonate dehydrase: HNO51_05805.
* O-Succinyl-L-homoserine <=> L-Homocysteine. O-Succinyl-L-homoserine + Hydrogen sulfide <=> L-Homocysteine + Succinate (R01288, EC 2.5.1.-). Catalysed by O-succinylhomoserine sulfhydrylase: HNO51_12600.
* Toluate <=> cis-1,2-Dihydroxy-4-methylcyclohexa-3,5-diene-1-carboxylate. Toluate + Oxygen + NADPH + H+ <=> cis-1,2-Dihydroxy-4-methylcyclohexa-3,5-diene-1-carboxylate + NADP+ (R05291, EC 1.14.12.-). Catalysed by benzoate/toluate 1,2-dioxygenase subunit alpha: HNO51_18770; benzoate/toluate 1,2-dioxygenase subunit beta: benB; benzoate/toluate 1,2-dioxygenase reductase component: HNO51_18760.
* Indole-3-acetaldehyde <=> Indole-3-acetate. Indole-3-acetaldehyde + NAD+ + H2O <=> Indole-3-acetate + NADH + H+ (R02678, EC 1.2.1.3). Catalysed by aldehyde dehydrogenase (NAD+): HNO51_16475, HNO51_19030.
* (Indol-3-yl)acetamide <=> Indole-3-acetate. (Indol-3-yl)acetamide + H2O <=> Indole-3-acetate + Ammonia (R03096, EC 3.5.1.4). Catalysed by amidase: HNO51_14795, HNO51_16915.
* 4-Hydroxybenzoyl-CoA <=> 4-Hydroxybenzoate. 4-Hydroxybenzoyl-CoA + H2O <=> 4-Hydroxybenzoate + CoA (R01301, EC 3.1.2.23). Catalysed by 4-hydroxybenzoyl-CoA thioesterase: HNO51_07010, ybgC (HNO51_10775), HNO51_15155.
* L-Formylkynurenine <=> Formylanthranilate. L-Formylkynurenine + H2O <=> Formylanthranilate + L-Alanine (R03936, EC 3.7.1.3). Catalysed by kynureninase: kynU.
* Formylanthranilate <=> Anthranilate. Formylanthranilate + H2O <=> Formate + Anthranilate (R00988, EC 3.5.1.9). Catalysed by arylformamidase: HNO51_15165; arylformamidase: kynB.
* Anthranilate <=> L-Kynurenine. L-Kynurenine + H2O <=> Anthranilate + L-Alanine (R00987, EC 3.7.1.3). Catalysed by kynureninase: kynU.
* 3-Hydroxyanthranilate <=> Cinnavalininate. 2 3-Hydroxyanthranilate + 4 Oxygen <=> Cinnavalininate + 2 Superoxide + 2 Hydrogen peroxide + 2 H+ (R02670, EC 1.11.1.21, 1.11.1.6). Catalysed by catalase: katE; catalase-peroxidase: katG.
* Nicotinate D-ribonucleotide <=> Nicotinate. Nicotinate D-ribonucleotide + Diphosphate + ADP + Orthophosphate <=> Nicotinate + 5-Phospho-alpha-D-ribose 1-diphosphate + ATP + H2O + H+ (R01724, EC 6.3.4.21). Catalysed by nicotinate phosphoribosyltransferase: pncB (HNO51_05200).
* Nicotinate D-ribonucleotide <=> Deamino-NAD+. Deamino-NAD+ + H2O <=> AMP + Nicotinate D-ribonucleotide (R03004, EC 3.6.1.22, 3.6.1.9). Catalysed by NAD+ diphosphatase: nudC (HNO51_10425); nucleoside triphosphate diphosphatase: mazG.
* Nicotinate D-ribonucleotide <=> Nicotinate D-ribonucleoside. Nicotinate D-ribonucleotide + H2O <=> Nicotinate D-ribonucleoside + Orthophosphate (R03346, EC 3.1.3.5). Catalysed by 5'-nucleotidase: HNO51_16955; 5'/3'-nucleotidase: surE.
* Nicotinate D-ribonucleoside <=> Nicotinate. Nicotinate D-ribonucleoside + Orthophosphate <=> Nicotinate + alpha-D-Ribose 1-phosphate + H+ (R02295, EC 2.4.2.1). Catalysed by purine-nucleoside phosphorylase: deoD.
* NAD+ <=> NADP+. ATP + NAD+ <=> ADP + NADP+ (R00104, EC 2.7.1.23). Catalysed by NAD+ kinase: HNO51_13775.
* NAD+ <=> NADP+. NADPH + NAD+ <=> NADP+ + NADH (R00112, EC 1.6.1.1). Catalysed by NAD(P) transhydrogenase: sthA (HNO51_12740).
* NAD+ <=> Nicotinamide. NAD+ + Histone N6-acetyl-L-lysine + H2O <=> Nicotinamide + Histone-L-lysine + O-Acetyl-ADP-ribose + H+ (R10633, EC 2.3.1.286). Catalysed by NAD-dependent protein deacetylase/lipoamidase: HNO51_17780.
* NAD+ <=> Nicotinamide. NAD+ + Protein N6-acetyl-L-lysine + H2O <=> Nicotinamide + Protein lysine + O-Acetyl-ADP-ribose + H+ (R10634, EC 2.3.1.286). Catalysed by NAD-dependent protein deacetylase/lipoamidase: HNO51_17780.
* NAD+ <=> NADP+. NADPH + NAD+ + H+ <=> NADP+ + NADH + H+ (R13176, EC 7.1.1.1). Catalysed by proton-translocating NAD(P)+ transhydrogenase subunit alpha: HNO51_14410; proton-translocating NAD(P)+ transhydrogenase subunit beta: HNO51_14405.
* dGDP <=> dGTP. dGTP + Pyruvate <=> dGDP + Phosphoenolpyruvate (R01858, EC 2.7.1.40). Catalysed by pyruvate kinase: pyk.
* dGDP <=> dGMP. ATP + dGMP <=> ADP + dGDP (R02090, EC 2.7.4.8). Catalysed by guanylate kinase: gmk.
* dCDP <=> dCMP. ATP + dCMP <=> ADP + dCDP (R01665, EC 2.7.4.25). Catalysed by CMP/dCMP kinase: cmk.
* 4-Methyl-2-oxopentanoate <=> L-Leucine. L-Leucine + H2O + NAD+ <=> 4-Methyl-2-oxopentanoate + Ammonia + NADH + H+ (R01088, EC 1.4.1.9). Catalysed by leucine dehydrogenase: HNO51_10825.
* Links Enzyme N6-(lipoyl)lysine + 4-Methyl-2-oxopentanoate and [Dihydrolipoyllysine-residue (2-methylpropanoyl)transferase] S-(3-methylbutanoyl)dihydrolipoyllysine. 4-Methyl-2-oxopentanoate + Enzyme N6-(lipoyl)lysine <=> [Dihydrolipoyllysine-residue (2-methylpropanoyl)transferase] S-(3-methylbutanoyl)dihydrolipoyllysine + CO2 (R01702, EC 1.2.4.4). Catalysed by 2-oxoisovalerate dehydrogenase E1 component subunit alpha: HNO51_10205; 2-oxoisovalerate dehydrogenase E1 component subunit beta: HNO51_10210; 2-oxoisovalerate dehydrogenase E1 component: pdhA, HNO51_14075.
* GDP-D-mannuronate <=> (beta-D-Mannuronate)n. GDP-D-mannuronate + (beta-D-Mannuronate)n <=> (beta-D-Mannuronate)n + GDP (R08692, EC 2.4.1.33). Catalysed by mannuronan synthase: HNO51_06545, HNO51_14515; mannuronan synthase: HNO51_14520.
* (Alginate)n <=> Oligouronide with 4-deoxy-alpha-L-erythro-hex-4-enopyranuronosyl group (R03706, EC 4.2.2.3). Catalysed by poly(beta-D-mannuronate) lyase: HNO51_14530, HNO51_14545.
* L-Alanine <=> Pyruvate. L-Alanine + NAD+ + H2O <=> Pyruvate + Ammonia + NADH + H+ (R00396, EC 1.4.1.1). Catalysed by alanine dehydrogenase: ald (HNO51_02420).
* L-Alanine <=> D-Alanine (R00401, EC 5.1.1.1). Catalysed by alanine racemase: alr (HNO51_15430).
* (1R,6S)-1,6-Dihydroxycyclohexa-2,4-diene-1-carboxylate <=> Benzoate. Benzoate + NADPH + H+ + Oxygen <=> (1R,6S)-1,6-Dihydroxycyclohexa-2,4-diene-1-carboxylate + NADP+ (R05622, EC 1.14.12.10). Catalysed by benzoate/toluate 1,2-dioxygenase subunit alpha: HNO51_18770; benzoate/toluate 1,2-dioxygenase subunit beta: benB; benzoate/toluate 1,2-dioxygenase reductase component: HNO51_18760.
* Formate <=> CO2. Formate + NAD+ <=> H+ + CO2 + NADH (R00519, EC 1.17.1.9). Catalysed by formate dehydrogenase major subunit: fdhF (HNO51_14205), fdnG (HNO51_20260), fdhF (HNO51_20310); formate dehydrogenase iron-sulfur subunit: fdxH (HNO51_20265), HNO51_20315; formate dehydrogenase subunit delta: HNO51_20300; formate dehydrogenase subunit gamma: HNO51_20270, HNO51_20320.
* L-Citrulline <=> L-Arginine. L-Arginine + H2O <=> L-Citrulline + Ammonia (R00552, EC 3.5.3.6). Catalysed by arginine deiminase: arcA (HNO51_06060).
* 4-Guanidinobutanamide <=> 4-Guanidinobutanoate. 4-Guanidinobutanamide + H2O <=> 4-Guanidinobutanoate + Ammonia (R03180, EC 3.5.1.4). Catalysed by amidase: HNO51_14795, HNO51_16915.
* 4-Guanidinobutanoate <=> 4-Aminobutanoate. 4-Guanidinobutanoate + H2O <=> 4-Aminobutanoate + Urea (R01990, EC 3.5.3.7). Catalysed by guanidinobutyrase: speB (HNO51_10015).
* L-Arginine <=> D-Arginine (R00567, EC 5.1.1.10). Catalysed by amino-acid racemase: HNO51_03570.
* 4-Guanidinobutanal <=> 4-Guanidinobutanoate. 4-Guanidinobutanal + NAD+ + H2O <=> 4-Guanidinobutanoate + NADH + H+ (R03177, EC 1.2.1.54). Catalysed by 4-guanidinobutyraldehyde dehydrogenase / NAD-dependent aldehyde dehydrogenase: HNO51_13400, HNO51_13435.
* Indole <=> L-Tryptophan. L-Serine + Indole <=> L-Tryptophan + H2O (R00674, EC 4.2.1.20). Catalysed by tryptophan synthase alpha chain: HNO51_03835, HNO51_12630; tryptophan synthase beta chain: trpB.
* Pyridoxal phosphate <=> Pyridoxamine phosphate. Pyridoxamine phosphate + H2O + Oxygen <=> Pyridoxal phosphate + Ammonia + Hydrogen peroxide (R00277, EC 1.4.3.5). Catalysed by pyridoxamine 5'-phosphate oxidase: pdxH.
* D-Gluconic acid <=> D-Glucono-1,5-lactone. D-Glucono-1,5-lactone + H2O <=> D-Gluconic acid (R01519, EC 3.1.1.17). Catalysed by gluconolactonase: HNO51_01550.
* D-Glucono-1,5-lactone <=> D-Glucose. D-Glucose + Ubiquinone <=> D-Glucono-1,5-lactone + Ubiquinol (R06620, EC 1.1.5.2). Catalysed by quinoprotein glucose dehydrogenase: HNO51_19910.
* D-Gluconic acid <=> 6-Phospho-D-gluconate. ATP + D-Gluconic acid <=> ADP + 6-Phospho-D-gluconate (R01737, EC 2.7.1.12). Catalysed by gluconokinase: HNO51_08515.
* 2-Dehydro-3-deoxy-D-gluconate <=> (4S)-4,6-Dihydroxy-2,5-dioxohexanoate. 2-Dehydro-3-deoxy-D-gluconate + NAD+ <=> (4S)-4,6-Dihydroxy-2,5-dioxohexanoate + NADH + H+ (R01542, EC 1.1.1.127). Catalysed by 2-dehydro-3-deoxy-D-gluconate 5-dehydrogenase: kduD (HNO51_11235).
* O-Phospho-L-serine <=> L-Cysteine. O-Phospho-L-serine + Hydrogen sulfide <=> L-Cysteine + Orthophosphate (R07274, EC 2.5.1.47). Catalysed by cysteine synthase: cysK.
* Thiamine <=> 5-(2-Hydroxyethyl)-4-methylthiazole + 4-Amino-5-hydroxymethyl-2-methylpyrimidine. Thiamine + H2O <=> 4-Amino-5-hydroxymethyl-2-methylpyrimidine + 5-(2-Hydroxyethyl)-4-methylthiazole + H+ (R02133, EC 3.5.99.2). Catalysed by thiaminase (transcriptional activator TenA): tenA (HNO51_06025).
* 4-Amino-5-aminomethyl-2-methylpyrimidine <=> 4-Amino-5-hydroxymethyl-2-methylpyrimidine. 4-Amino-5-aminomethyl-2-methylpyrimidine + H2O <=> 4-Amino-5-hydroxymethyl-2-methylpyrimidine + Ammonia (R09993, EC 3.5.99.2). Catalysed by thiaminase (transcriptional activator TenA): tenA.
* Thymine <=> Thymidine. Thymidine + Orthophosphate <=> Thymine + 2-Deoxy-D-ribose 1-phosphate (R01570, EC 2.4.2.4). Catalysed by thymidine phosphorylase: deoA (HNO51_00850), HNO51_13990.
* dTTP <=> dTMP. dTTP + H2O <=> dTMP + Diphosphate (R11323, EC 3.6.1.9, 3.6.1.-). Catalysed by nucleoside triphosphate diphosphatase: mazG; nucleoside triphosphate pyrophosphatase: maf.
* dTMP <=> Thymine. dTMP + H2O <=> Thymine + 2-Deoxy-D-ribose 1-phosphate (R12956, EC 3.2.2.10). Catalysed by pyrimidine/purine-5'-nucleotide nucleosidase: HNO51_11110.
* Thymidine <=> dTMP. dTMP + H2O <=> Thymidine + Orthophosphate (R01569, EC 3.1.3.5). Catalysed by 5'-nucleotidase: HNO51_16955; 5'/3'-nucleotidase: surE.
* 7,8-Diaminononanoate <=> 8-Amino-7-(carboxyamino)nonanoate. 7,8-Diaminononanoate + CO2 <=> 8-Amino-7-(carboxyamino)nonanoate (R12933, EC 6.3.3.3). Catalysed by dethiobiotin synthetase: bioD.
* Pimeloyl-CoA <=> 6-Carboxyhex-2-enoyl-CoA. Pimeloyl-CoA + NAD+ <=> 6-Carboxyhex-2-enoyl-CoA + NADH + H+ (R05311, EC 1.3.1.62). Catalysed by pimeloyl-CoA dehydrogenase large subunit: HNO51_18865; pimeloyl-CoA dehydrogenase small subunit: HNO51_18860.
* 3-Hydroxypimeloyl-CoA <=> 3-Oxopimeloyl-CoA. 3-Hydroxypimeloyl-CoA + NAD+ <=> 3-Oxopimeloyl-CoA + NADH + H+ (R05305, EC 1.1.1.35). Catalysed by 3-hydroxyacyl-CoA dehydrogenase / enoyl-CoA hydratase / 3-hydroxybutyryl-CoA epimerase / enoyl-CoA isomerase: fadB; 3-hydroxyacyl-CoA dehydrogenase: HNO51_10330.
* 3-Oxopimeloyl-CoA <=> Glutaryl-CoA. 3-Oxopimeloyl-CoA + CoA <=> Glutaryl-CoA + Acetyl-CoA (R05586, EC 2.3.1.16). Catalysed by acetyl-CoA acyltransferase: HNO51_07285, fadA.
* Biotin <=> Biotinyl-5'-AMP. ATP + Biotin <=> Diphosphate + Biotinyl-5'-AMP (R01074, EC 6.3.4.15). Catalysed by BirA family transcriptional regulator, biotin operon repressor / biotin---[acetyl-CoA-carboxylase] ligase: HNO51_18420.
* Biotinyl-5'-AMP <=> Holo-[carboxylase]. Biotinyl-5'-AMP + Apo-[carboxylase] <=> AMP + Holo-[carboxylase] (R05145, EC 6.3.4.15). Catalysed by BirA family transcriptional regulator, biotin operon repressor / biotin---[acetyl-CoA-carboxylase] ligase: HNO51_18420.
* (S)-Allantoin <=> (R)(-)-Allantoin (R03925, EC 5.1.99.3). Catalysed by allantoin racemase: HNO51_16215, HNO51_16240.
* Allantoate <=> (S)-Ureidoglycine. Allantoate + H2O <=> (S)-Ureidoglycine + Ammonia + CO2 (R02423, EC 3.5.3.9). Catalysed by allantoate deiminase: HNO51_17145.
* (S)-Ureidoglycine <=> (S)-Ureidoglycolate. (S)-Ureidoglycine + H2O <=> (S)-Ureidoglycolate + Ammonia (R05554, EC 3.5.3.26). Catalysed by (S)-ureidoglycine aminohydrolase: HNO51_16230.
* (S)-Ureidoglycolate <=> Urea. (S)-Ureidoglycolate <=> Glyoxylate + Urea (R00776, EC 4.3.2.3). Catalysed by ureidoglycolate lyase: HNO51_16225.
* Urea <=> HCO3-. Urea + 2 H2O <=> HCO3- + 2 Ammonia (R13420, EC 3.5.1.5). Catalysed by urease subunit alpha: ureC (HNO51_09295); urease subunit beta: HNO51_09290; urease subunit gamma: ureA (HNO51_09285).
* HCO3- <=> CO2. HCO3- + H+ <=> CO2 + H2O (R10092, EC 4.2.1.1). Catalysed by carbonic anhydrase: can (HNO51_10685); carbonic anhydrase: HNO51_12125.
* alpha-Maltose 1-phosphate <=> Amylose. alpha-Maltose 1-phosphate + Amylose(n) <=> Orthophosphate + Amylose(n+2) (R09994, EC 2.4.99.16). Catalysed by starch synthase (maltosyl-transferring): HNO51_15710.
* Starch <=> Dextrin. Starch <=> Dextrin + Maltose (R02112, EC 3.2.1.1). Catalysed by maltose alpha-D-glucosyltransferase / alpha-amylase: treS (HNO51_15715).
* Maltodextrin <=> Maltose. Maltodextrin + H2O <=> Maltose (R11262, EC 3.2.1.1). Catalysed by maltose alpha-D-glucosyltransferase / alpha-amylase: treS.
* Maltose <=> D-Glucose. Maltose + H2O <=> 2 D-Glucose (R00028, EC 3.2.1.20). Catalysed by alpha-glucosidase: HNO51_15830, HNO51_17340.
* Maltose <=> alpha,alpha-Trehalose (R01557, EC 5.4.99.16). Catalysed by maltose alpha-D-glucosyltransferase / alpha-amylase: treS.
* Maltose <=> D-Glucose. Amylose + n D-Glucose <=> n Maltose (R05196, EC 2.4.1.25). Catalysed by 4-alpha-glucanotransferase: malQ.
* Tetrahydrobiopterin <=> 4a-Hydroxytetrahydrobiopterin. L-Phenylalanine + Tetrahydrobiopterin + Oxygen <=> L-Tyrosine + 4a-Hydroxytetrahydrobiopterin (R07211, EC 1.14.16.1). Catalysed by phenylalanine-4-hydroxylase: HNO51_09150.
* 4a-Hydroxytetrahydrobiopterin <=> Dihydrobiopterin. 4a-Hydroxytetrahydrobiopterin <=> Dihydrobiopterin + H2O (R04734, EC 4.2.1.96). Catalysed by 4a-hydroxytetrahydrobiopterin dehydratase: HNO51_09145.
* Tetrahydrobiopterin <=> 7,8-Dihydrobiopterin. Tetrahydrobiopterin + NADP+ <=> 7,8-Dihydrobiopterin + NADPH + H+ (R11765, EC 1.5.1.3). Catalysed by dihydrofolate reductase: HNO51_15035.
* O-Acetyl-L-serine <=> S-Sulfo-L-cysteine. O-Acetyl-L-serine + Thiosulfate <=> S-Sulfo-L-cysteine + Acetate (R03132, EC 2.5.1.144). Catalysed by S-sulfo-L-cysteine synthase (O-acetyl-L-serine-dependent): cysM (HNO51_07880).
* (2R)-3-Sulfolactate <=> 3-Sulfopyruvate. (2R)-3-Sulfolactate + NADP+ <=> 3-Sulfopyruvate + NADPH + H+ (R07137, EC 1.1.1.338). Catalysed by (2R)-3-sulfolactate dehydrogenase (NADP+): HNO51_16740.
* (2R)-3-Sulfolactate <=> Pyruvate. (2R)-3-Sulfolactate <=> Pyruvate + HSO3- (R07633, EC 4.4.1.24). Catalysed by (2R)-sulfolactate sulfo-lyase subunit alpha: HNO51_16750; (2R)-sulfolactate sulfo-lyase subunit beta: HNO51_16745.
* Ectoine <=> 5-Hydroxyectoine. Ectoine + 2-Oxoglutarate + Oxygen <=> 5-Hydroxyectoine + Succinate + CO2 (R08050, EC 1.14.11.55). Catalysed by ectoine hydroxylase: thpD (HNO51_14005), thpD (HNO51_19405).
* Reduced FMN <=> Prenylated FMNH2. Dimethylallyl phosphate + Reduced FMN <=> Prenylated FMNH2 + Orthophosphate (R11225, EC 2.5.1.129). Catalysed by flavin prenyltransferase: HNO51_12930.
* Formaldehyde <=> Formate. Formaldehyde + NAD+ + H2O <=> Formate + NADH + H+ (R00604, EC 1.2.1.46). Catalysed by glutathione-independent formaldehyde dehydrogenase: fdhA (HNO51_20345).
* Formaldehyde <=> S-(Hydroxymethyl)glutathione. Glutathione + Formaldehyde <=> S-(Hydroxymethyl)glutathione (R06982, EC 4.4.1.22). Catalysed by S-(hydroxymethyl)glutathione synthase: gfa (HNO51_18715).
* S-(Hydroxymethyl)glutathione <=> S-Formylglutathione. S-(Hydroxymethyl)glutathione + NAD+ <=> S-Formylglutathione + NADH + H+ (R06983, EC 1.1.1.284). Catalysed by S-(hydroxymethyl)glutathione dehydrogenase / alcohol dehydrogenase: HNO51_04950, HNO51_18710.
* S-Formylglutathione <=> Formate. S-Formylglutathione + H2O <=> Formate + Glutathione (R00527, EC 3.1.2.12). Catalysed by S-formylglutathione hydrolase: fghA (HNO51_04955).
* D-Galacturonate <=> D-Galactaro-1,5-lactone. D-Galacturonate + NAD+ <=> D-Galactaro-1,5-lactone + NADH + H+ (R10841, EC 1.1.1.203). Catalysed by uronate dehydrogenase: HNO51_00195.
* D-Galactaro-1,5-lactone <=> D-Galactaro-1,4-lactone (R10846, EC 5.4.1.4). Catalysed by D-galactarolactone isomerase: HNO51_00190.
* D-Galactaro-1,4-lactone <=> 5-Dehydro-4-deoxy-D-glucarate (R10847, EC 5.5.1.27). Catalysed by D-galactarolactone cycloisomerase: HNO51_00185.
* Molybdoenzyme molybdenum cofactor <=> Guanylyl molybdenum cofactor. Molybdoenzyme molybdenum cofactor + GTP <=> Guanylyl molybdenum cofactor + Diphosphate (R11581, EC 2.7.7.77). Catalysed by molybdenum cofactor guanylyltransferase: mobA (HNO51_09495).
* 5-Oxoproline <=> L-Glutamate. ATP + 5-Oxoproline + 2 H2O <=> ADP + Orthophosphate + L-Glutamate (R00251, EC 3.5.2.9). Catalysed by 5-oxoprolinase (ATP-hydrolysing) subunit A: HNO51_10250; 5-oxoprolinase (ATP-hydrolysing) subunit C: HNO51_10260.
* Propanoate <=> Propanoyl-CoA. ATP + Propanoate + CoA <=> AMP + Diphosphate + Propanoyl-CoA (R00925, EC 6.2.1.1, 6.2.1.17). Catalysed by acetyl-CoA synthetase: acs, HNO51_07465, acsA, HNO51_18820; propionyl-CoA synthetase: HNO51_10445.
* Propanoate <=> Propanoyl-CoA. Acetyl-CoA + Propanoate <=> Acetate + Propanoyl-CoA (R00928, EC 2.8.3.1). Catalysed by propionate CoA-transferase: HNO51_18995.
* Propanoate <=> Propanoyl phosphate. ATP + Propanoate <=> ADP + Propanoyl phosphate (R01353, EC 2.7.2.1). Catalysed by acetate kinase: HNO51_06000, HNO51_08180, HNO51_08535.
* D-Tagatose 6-phosphate <=> D-Tagatose 1,6-bisphosphate. D-Tagatose 6-phosphate + ATP <=> D-Tagatose 1,6-bisphosphate + ADP (R03236, EC 2.7.1.11). Catalysed by ATP-dependent phosphofructokinase / diphosphate-dependent phosphofructokinase: HNO51_12940.
* myo-Inositol 4-phosphate <=> myo-Inositol. myo-Inositol 4-phosphate + H2O <=> myo-Inositol + Orthophosphate (R01186, EC 3.1.3.25). Catalysed by myo-inositol-1(or 4)-monophosphatase: HNO51_10915, HNO51_17610.
* Agmatine <=> N-Carbamoylputrescine. Agmatine + H2O <=> N-Carbamoylputrescine + Ammonia (R01416, EC 3.5.3.12). Catalysed by agmatine deiminase: aguA (HNO51_13420).
* N-Carbamoylputrescine <=> Putrescine. N-Carbamoylputrescine + H2O <=> Putrescine + CO2 + Ammonia (R01152, EC 3.5.1.53). Catalysed by N-carbamoylputrescine amidase: HNO51_07525.
* 4-Aminobutyraldehyde <=> 4-Aminobutanoate. 4-Aminobutyraldehyde + NADP+ + H2O <=> 4-Aminobutanoate + NADPH + H+ (R01986, EC 1.2.1.3). Catalysed by aldehyde dehydrogenase (NAD+): HNO51_16475, HNO51_19030.
* 4-Aminobutyraldehyde <=> 4-Aminobutanoate. 4-Aminobutyraldehyde + NAD+ + H2O <=> 4-Aminobutanoate + NADH + H+ (R02549, EC 1.2.1.3, 1.2.1.-). Catalysed by aldehyde dehydrogenase (NAD+): HNO51_16475, HNO51_19030; 4-guanidinobutyraldehyde dehydrogenase / NAD-dependent aldehyde dehydrogenase: HNO51_13400, HNO51_13435.
* Putrescine <=> 4-Aminobutyraldehyde. Putrescine + Pyruvate <=> 4-Aminobutyraldehyde + L-Alanine (R08714, EC 2.6.1.113). Catalysed by putrescine---pyruvate transaminase: HNO51_13440.
* Agmatine <=> N1-[(S)-3-amino-3-carboxypropyl]agmatine. N1-[(S)-3-amino-3-carboxypropyl]agmatine + NADP+ + H2O <=> Agmatine + L-Aspartate 4-semialdehyde + NADPH + H+ (R13291, EC 1.5.1.55). Catalysed by carboxyaminopropylagmatine dehydrogenase: HNO51_19850.
* N1-[(S)-3-amino-3-carboxypropyl]agmatine <=> N1-(3-Aminopropyl)agmatine. N1-[(S)-3-amino-3-carboxypropyl]agmatine <=> N1-(3-Aminopropyl)agmatine + CO2 (R13284, EC 4.1.1.127). Catalysed by carboxyaminopropylagmatine decarboxylase: nspC (HNO51_19855).
* 5-Hydroxy-N-formylkynurenine <=> 5-Hydroxykynurenine. 5-Hydroxy-N-formylkynurenine + H2O <=> 5-Hydroxykynurenine + Formate (R04911, EC 3.5.1.9). Catalysed by arylformamidase: HNO51_15165; arylformamidase: kynB.
* 3,4-Dihydroxymandelaldehyde <=> 3,4-Dihydroxyphenylethyleneglycol. 3,4-Dihydroxyphenylethyleneglycol + NAD+ <=> 3,4-Dihydroxymandelaldehyde + NADH + H+ (R04880, EC 1.1.1.1). Catalysed by alcohol dehydrogenase: HNO51_03515; S-(hydroxymethyl)glutathione dehydrogenase / alcohol dehydrogenase: HNO51_04950, HNO51_18710; alcohol dehydrogenase, propanol-preferring: HNO51_03515, HNO51_13750.
* Creatine <=> Sarcosine. Creatine + H2O <=> Sarcosine + Urea (R01566, EC 3.5.3.3). Catalysed by creatinase: HNO51_01270.
* Creatinine <=> Creatine. Creatinine + H2O <=> Creatine (R01884, EC 3.5.2.10). Catalysed by creatinine amidohydrolase: HNO51_01280, HNO51_03395.
* Creatinine <=> N-Methylhydantoin. Creatinine + H2O <=> N-Methylhydantoin + Ammonia (R02922, EC 3.5.4.21). Catalysed by cytosine/creatinine deaminase: HNO51_17110.
* L-Glutamate 5-semialdehyde <=> L-Glutamate. L-Glutamate 5-semialdehyde + NAD+ + H2O <=> L-Glutamate + NADH + H+ (R00245, EC 1.2.1.88). Catalysed by RHH-type transcriptional regulator, proline utilization regulon repressor / proline dehydrogenase / delta 1-pyrroline-5-carboxylate dehydrogenase: putA.
* 3'-Phosphoadenylyl sulfate <=> Adenylyl sulfate. 3'-Phosphoadenylyl sulfate + H2O <=> Adenylyl sulfate + Orthophosphate (R00508, EC 3.1.3.7). Catalysed by 3'(2'), 5'-bisphosphate nucleotidase: cysQ (HNO51_11525).
* Galactitol <=> D-Tagatose. Galactitol + NAD+ <=> D-Tagatose + NADH + H+ (R02928, EC 1.1.1.16). Catalysed by galactitol 2-dehydrogenase / sorbitol dehydrogenase: HNO51_06360.
* D-Galactose <=> D-Galactono-1,4-lactone. D-Galactose + NAD+ <=> D-Galactono-1,4-lactone + NADH + H+ (R01094, EC 1.1.1.48). Catalysed by D-galactose 1-dehydrogenase: HNO51_05775.
* D-Galactose <=> D-Galactono-1,4-lactone. D-Galactose + NADP+ <=> D-Galactono-1,4-lactone + NADPH + H+ (R01097, EC 1.1.1.48). Catalysed by D-galactose 1-dehydrogenase: HNO51_05775.
* sn-Glycerol 3-phosphate <=> Glycerone phosphate. sn-Glycerol 3-phosphate + NAD+ <=> Glycerone phosphate + NADH + H+ (R00842, EC 1.1.1.94). Catalysed by glycerol-3-phosphate dehydrogenase (NAD(P)+): HNO51_14400.
* sn-Glycerol 3-phosphate <=> Glycerone phosphate. sn-Glycerol 3-phosphate + NADP+ <=> Glycerone phosphate + NADPH + H+ (R00844, EC 1.1.1.94). Catalysed by glycerol-3-phosphate dehydrogenase (NAD(P)+): HNO51_14400.
* sn-Glycerol 3-phosphate <=> Glycerol. ATP + Glycerol <=> ADP + sn-Glycerol 3-phosphate (R00847, EC 2.7.1.30). Catalysed by glycerol kinase: glpK (HNO51_09415).
* sn-Glycerol 3-phosphate <=> Glycerone phosphate. sn-Glycerol 3-phosphate + FAD <=> Glycerone phosphate + FADH2 (R00848, EC 1.1.5.3). Catalysed by glycerol-3-phosphate dehydrogenase: glpD (HNO51_09405), HNO51_13785.
* sn-Glycerol 3-phosphate <=> 1-Acyl-sn-glycerol 3-phosphate. Acyl phosphate + sn-Glycerol 3-phosphate <=> 1-Acyl-sn-glycerol 3-phosphate + Orthophosphate (R12241, EC 2.3.1.275). Catalysed by acyl phosphate:glycerol-3-phosphate acyltransferase: plsY (HNO51_04880).
* 1-Organyl-2-lyso-sn-glycero-3-phosphocholine <=> 1-Radyl-2-acyl-sn-glycero-3-phosphocholine. 1-Radyl-2-acyl-sn-glycero-3-phosphocholine + H2O <=> 1-Organyl-2-lyso-sn-glycero-3-phosphocholine + Carboxylate (R07387, EC 3.1.1.4). Catalysed by phospholipase A1/A2: HNO51_07225.
* 1,2-Diacyl-sn-glycerol <=> Phosphatidate. ATP + 1,2-Diacyl-sn-glycerol <=> ADP + Phosphatidate (R02240, EC 2.7.1.107). Catalysed by diacylglycerol kinase (ATP): HNO51_19205.
* CDP-diacylglycerol <=> Phosphatidylglycerophosphate. CDP-diacylglycerol + sn-Glycerol 3-phosphate <=> CMP + Phosphatidylglycerophosphate (R01801, EC 2.7.8.5). Catalysed by CDP-diacylglycerol---glycerol-3-phosphate 3-phosphatidyltransferase: pgsA (HNO51_12425).
* Cardiolipin <=> Phosphatidylglycerol. 2 Phosphatidylglycerol <=> Cardiolipin + Glycerol (R07390, EC 2.7.8.-). Catalysed by cardiolipin synthase A/B: cls (HNO51_10845), clsB (HNO51_17160).
* Cardiolipin <=> Phosphatidylglycerol. Phosphatidylglycerol + Phosphatidylethanolamine <=> Cardiolipin + Ethanolamine (R11062, EC 2.7.8.-). Catalysed by cardiolipin synthase C: family.
* D-Glucose 6-phosphate <=> D-Glucose. ATP + D-Glucose <=> ADP + D-Glucose 6-phosphate (R00299, EC 2.7.1.2). Catalysed by glucokinase: glk.
* D-Glucose 6-phosphate <=> D-Fructose 6-phosphate (R00771, EC 5.3.1.9). Catalysed by glucose-6-phosphate isomerase: pgi.
* Glutathione <=> Cys-Gly. Glutathione + H2O <=> Cys-Gly + L-Glutamate (R00494, EC 3.4.19.13). Catalysed by gamma-glutamyltranspeptidase / glutathione hydrolase: HNO51_02870, ggt (HNO51_09670), HNO51_11360.
* Cys-Gly <=> Glycine + L-Cysteine. Cys-Gly + H2O <=> L-Cysteine + Glycine (R00899, EC 3.4.11.1, 3.4.11.2, 3.4.13.-). Catalysed by leucyl aminopeptidase: HNO51_17860; aminopeptidase N: pepN (HNO51_14480); dipeptidase D: HNO51_19305.
* Glutathione <=> (5-L-Glutamyl)-L-amino acid. Glutathione + L-Amino acid <=> Cys-Gly + (5-L-Glutamyl)-L-amino acid (R01262, EC 2.3.2.2). Catalysed by gamma-glutamyltranspeptidase / glutathione hydrolase: HNO51_02870, ggt, HNO51_11360.
* Glutathione <=> R-S-Glutathione. RX + Glutathione <=> Halide + R-S-Glutathione (R03522, EC 2.5.1.18). Catalysed by glutathione S-transferase: HNO51_03435, HNO51_13745, HNO51_19075, HNO51_19090.
* R-S-Glutathione <=> R-S-Cysteinylglycine. R-S-Glutathione + H2O <=> R-S-Cysteinylglycine + L-Glutamate (R03916, EC 2.3.2.2). Catalysed by gamma-glutamyltranspeptidase / glutathione hydrolase: HNO51_02870, ggt, HNO51_11360.
* R-S-Cysteinylglycine <=> S-Substituted L-cysteine. R-S-Cysteinylglycine + H2O <=> S-Substituted L-cysteine + Glycine (R04951, EC 3.4.11.1, 3.4.11.2, 3.4.13.-). Catalysed by leucyl aminopeptidase: HNO51_17860; aminopeptidase N: pepN; dipeptidase D: HNO51_19305.
* Glutathione disulfide <=> Glutathione. 2 Glutathione + NADP+ <=> Glutathione disulfide + NADPH + H+ (R00115, EC 1.8.1.7). Catalysed by glutathione reductase (NADPH): gorA (HNO51_10680).
* Glutathione <=> 5-Oxoproline + Cys-Gly. Glutathione <=> Cys-Gly + 5-Oxoproline (R11861, EC 4.3.2.7). Catalysed by glutathione-specific gamma-glutamylcyclotransferase: HNO51_16430.
* Glutathione disulfide <=> Glutathione. Hydrogen peroxide + 2 Glutathione <=> Glutathione disulfide + 2 H2O (R00274, EC 1.11.1.9). Catalysed by glutathione peroxidase: HNO51_17440.
* Glutathione disulfide <=> Glutathione. 2 Glutathione + ROOH <=> Glutathione disulfide + H2O + ROH (R12578, EC 1.11.1.27). Catalysed by glutaredoxin/glutathione-dependent peroxiredoxin: HNO51_05610.
* (2S)-2,3-Dihydroxypropane-1-sulfonate <=> 2-Oxo-3-hydroxypropane-1-sulfonate. (2S)-2,3-Dihydroxypropane-1-sulfonate + NADP+ <=> 2-Oxo-3-hydroxypropane-1-sulfonate + NADPH + H+ (R13574, EC 1.1.1.-). Catalysed by (S)-2,3-Dihydroxypropane-1-sulfonate 2-dehydrogenase: HNO51_16705.
* 2-Oxo-3-hydroxypropane-1-sulfonate <=> (R)-2,3-Dihydroxypropane-1-sulfonate. 2-Oxo-3-hydroxypropane-1-sulfonate + NADH + H+ <=> (R)-2,3-Dihydroxypropane-1-sulfonate + NAD+ (R13575, EC 1.1.1.-). Catalysed by (R)-2,3-Dihydroxypropane-1-sulfonate 2-dehydrogenase: HNO51_16700.
* (R)-2,3-Dihydroxypropane-1-sulfonate <=> (2R)-3-Sulfolactate. (R)-2,3-Dihydroxypropane-1-sulfonate + 2 NAD+ + H2O <=> (2R)-3-Sulfolactate + 2 NADH + 2 H+ (R09545, EC 1.1.1.308). Catalysed by sulfopropanediol 3-dehydrogenase: hisD (HNO51_16710).
* Nitroalkane <=> Nitrite. Ethylnitronate + Oxygen + Reduced FMN <=> Acetaldehyde + Nitrite + FMN + H2O (R00025, EC 1.13.12.16). Catalysed by nitronate monooxygenase: HNO51_18535.
* Pyridoxal <=> Pyridoxal phosphate. Pyridoxal phosphate + H2O <=> Pyridoxal + Orthophosphate (R00173, EC 3.1.3.74). Catalysed by sugar-phosphatase / pyridoxal phosphatase: HNO51_06570.

The pathway described above: Metabolic pathways - Billgrantia sulfidoxydans
KEGG pathway hsx01100
